Nucleotide Salvage Pathway in an organism or community that the file does not name
Subsystem of SRR9205555.asm1 (Gibbons-Lab/2021_microbiome_course_data), a genome-scale metabolic model of an organism or community that the file does not name. It holds 118 reactions and 58 genes.
The model file names no subsystems; reactions are grouped by the subsystem or pathway that their identifiers have in BiGG, VMH, KEGG or MetaCyc, so a group may be only a fragment of its pathway.

1. 3'-nucleotidase (CMP) (periplasm), EC 3.1.3.6
   3 CMP + H2O → Cytidine + Phosphate  (periplasm)
   Genes: k141_77_108

2. 3'-nucleotidase (AMP) (periplasm), EC 3.1.3.6
   3 AMP + H2O → Adenosine + Phosphate  (periplasm)
   Genes: k141_77_108

3. Adenylate kinase, EC 2.7.4.3
   AMP + ATP ⇌ 2 ADP  (cytosol)
   Genes: k141_410_58

4. Adentylate kinase (GTP), EC 2.7.4.10, 2.7.4.4
   AMP + GTP ⇌ ADP + GDP  (cytosol)
   Genes: k141_410_58

5. Adenylate cyclase, EC 4.6.1.1
   ATP → CAMP + Diphosphate  (cytosol)

6. 3',5'-cyclic-nucleotide phosphodiesterase, EC 3.1.4.17, 3.1.4.53
   CAMP + H2O → AMP + H+  (cytosol)
   Genes: k141_459_71

7. ADPribose diphosphatase, EC 3.6.1.13
   ADPribose + H2O → AMP + 2 H+ + Alpha-D-Ribose 5-phosphate  (cytosol)
   Genes: k141_480_38

8. AMP nucleosidase, EC 3.2.2.4
   AMP + H2O → Adenine + Alpha-D-Ribose 5-phosphate  (cytosol)
   Genes: k141_536_11

9. Adenine phosphoribosyltransferase, EC 2.4.2.7, 2.4.2.8
   Adenine + 5-Phospho-alpha-D-ribose 1-diphosphate → AMP + Diphosphate  (cytosol)
   Genes: k141_28_87 or k141_410_59 or k141_413_377 or k141_70_185

10. Purine-nucleoside phosphorylase (Adenosine), EC 2.4.2.1
   Adenosine + Phosphate ⇌ Adenine + Alpha-D-Ribose 1-phosphate  (cytosol)
   Genes: k141_160_14 or k141_425_74

11. Purine-nucleoside phosphorylase (Deoxyadenosine), EC 2.4.2.1
   Deoxyadenosine + Phosphate ⇌ 2-Deoxy-D-ribose 1-phosphate + Adenine  (cytosol)
   Genes: k141_160_14 or k141_425_74

12. Deoxyuridine phosphorylase, EC 2.4.2.1, 2.4.2.2, 2.4.2.3, 2.4.2.4
   Deoxyuridine + Phosphate ⇌ 2-Deoxy-D-ribose 1-phosphate + Uracil  (cytosol)
   Genes: k141_160_14 or k141_425_74

13. Purine-nucleoside phosphorylase (Deoxyguanosine), EC 2.4.2.1, 2.4.2.4
   Deoxyguanosine + Phosphate ⇌ 2-Deoxy-D-ribose 1-phosphate + Guanine  (cytosol)
   Genes: k141_160_14 or k141_425_74

14. Purine-nucleoside phosphorylase (Deoxyinosine), EC 2.4.2.1, 2.4.2.4
   Deoxyinosine + Phosphate ⇌ 2-Deoxy-D-ribose 1-phosphate + Hypoxanthine  (cytosol)
   Genes: k141_160_14 or k141_425_74

15. Thymidine phosphorylase, EC 2.4.2.2, 2.4.2.4
   Phosphate + Thymidine ⇌ 2-Deoxy-D-ribose 1-phosphate + Thymine  (cytosol)
   Genes: k141_425_74

16. Hypoxanthine phosphoribosyltransferase (Hypoxanthine), EC 2.4.2.8
   Hypoxanthine + 5-Phospho-alpha-D-ribose 1-diphosphate → IMP + Diphosphate  (cytosol)
   Genes: k141_410_59

17. 5'-nucleotidase (IMP), EC 3.1.3.5, 3.1.3.99
   H2O + IMP → Inosine + Phosphate  (cytosol)
   Genes: k141_77_108

18. Purine-nucleoside phosphorylase (Inosine), EC 2.4.2.1, 2.4.2.15
   Inosine + Phosphate ⇌ Hypoxanthine + Alpha-D-Ribose 1-phosphate  (cytosol)
   Genes: k141_160_14 or k141_425_74

19. Purine-nucleoside phosphorylase (Guanosine), EC 2.4.2.1, 2.4.2.15
   Guanosine + Phosphate ⇌ Guanine + Alpha-D-Ribose 1-phosphate  (cytosol)
   Genes: k141_160_14 or k141_425_74

20. Guanine deaminase, EC 3.5.4.3
   Guanine + H2O + H+ → Ammonium + Xanthine  (cytosol)
   Genes: k141_69_38

21. Purine-nucleoside phosphorylase (Xanthosine), EC 2.4.2.-, 2.4.2.1
   Phosphate + Xanthosine ⇌ Alpha-D-Ribose 1-phosphate + Xanthine  (cytosol)
   Genes: k141_425_74

22. Xanthine phosphoribosyltransferase, EC 2.4.2.22, 2.4.2.8
   5-Phospho-alpha-D-ribose 1-diphosphate + Xanthine → Diphosphate + Xanthosine 5'-phosphate  (cytosol)
   Genes: k141_28_87 or k141_410_59

23. 5'-nucleotidase (XMP), EC 3.1.3.5
   H2O + Xanthosine 5'-phosphate → Phosphate + Xanthosine  (cytosol)
   Genes: k141_494_57 or k141_77_108

24. Guanine phosphoribosyltransferase, EC 2.4.2.22, 2.4.2.7, 2.4.2.8
   Guanine + 5-Phospho-alpha-D-ribose 1-diphosphate → GMP + Diphosphate  (cytosol)
   Genes: k141_410_59 or k141_413_377 or k141_70_185

25. Guanylate kinase (GMP:ATP), EC 2.7.4.8
   ATP + GMP ⇌ ADP + GDP  (cytosol)
   Genes: k141_93_12

26. 5'-nucleotidase (GMP), EC 3.1.3.5
   GMP + H2O → Guanosine + Phosphate  (cytosol)
   Genes: k141_494_57 or k141_77_108

27. Dihydrouracil dehydrogenase (NAD), EC 1.3.1.1
   5,6-dihydrouracil + Nicotinamide adenine dinucleotide ⇌ H+ + Nicotinamide adenine dinucleotide - reduced + Uracil  (cytosol)
   Genes: k141_202_15

28. Uracil phosphoribosyltransferase, EC 2.4.2.9
   5-Phospho-alpha-D-ribose 1-diphosphate + Uracil → Diphosphate + UMP  (cytosol)
   Genes: k141_480_107

29. 5'-nucleotidase (UMP), EC 3.1.3.5
   H2O + UMP → Phosphate + Uridine  (cytosol)
   Genes: k141_494_57 or k141_77_108

30. Uridine kinase  ATPUridine, EC 2.7.1.213, 2.7.1.48
   ATP + Uridine → ADP + H+ + UMP  (cytosol)
   Genes: k141_136_10 or k141_494_86

31. UMP kinase, EC 2.7.4.14, 2.7.4.22, 2.7.4.4
   ATP + UMP ⇌ ADP + UDP  (cytosol)
   Genes: k141_202_17 or k141_317_97 or k141_93_126 or (k141_317_97 and k141_93_126)

32. Uridine kinase (GTP:Uridine), EC 2.7.1.48
   GTP + Uridine → GDP + H+ + UMP  (cytosol)
   Genes: k141_136_10 or k141_494_86

33. Ap4A synthetase, EC 2.7.7
   2 ATP + H+ → P1,P4-Bis(5'-adenosyl) tetraphosphate + Diphosphate  (cytosol)
   Genes: k141_284_57 or k141_419_128

34. Ap4A hydrolase, EC 3.6.1.41
   P1,P4-Bis(5'-adenosyl) tetraphosphate + H2O → 2 ADP + 2 H+  (cytosol)

35. ATP amine hydrolysis (spontaneous), EC 3.5.4.17, 3.5.4.18
   ATP + H2O + H+ → ITP + Ammonium  (cytosol)
   Genes: none (spontaneous)

36. Adentylate kinase (ITP)
   AMP + ITP ⇌ ADP + IDP  (cytosol)
   Genes: k141_410_58

37. Nucleoside-triphosphatase (ITP), EC 3.6.1.5
   H2O + ITP → H+ + IDP + Phosphate  (cytosol)
   Genes: k141_317_87

38. Nucleoside triphosphate pyrophosphorylase (itp), EC 3.6.1.-, 3.6.1.8, 3.6.1.9
   H2O + ITP → H+ + IMP + Diphosphate  (cytosol)
   Genes: k141_150_38 or k141_70_39

39. Cytosine deaminase, EC 3.5.4.1
   Cytosine + H2O + H+ → Ammonium + Uracil  (cytosol)
   Genes: k141_317_105

40. Cytidylate kinase (CMP), EC 2.7.4.14, 2.7.4.25
   ATP + CMP ⇌ ADP + CDP  (cytosol)
   Genes: k141_202_17 or k141_93_126

41. Nucleoside-diphosphate kinase (ATP:CDP), EC 2.7.4.6
   ATP + CDP ⇌ ADP + CTP  (cytosol)
   Genes: k141_410_58 or k141_77_9

42. Nucleoside-triphosphatase (CTP), EC 3.6.1.15, 3.6.1.5
   CTP + H2O → CDP + H+ + Phosphate  (cytosol)
   Genes: k141_317_87

43. Pyruvate kinase(4), EC 2.7.1.40
   CDP + H+ + Phosphoenolpyruvate → CTP + Pyruvate  (cytosol)
   Genes: k141_494_317

44. Nucleoside triphosphate pyrophosphorylase (ctp), EC 3.6.1.65, 3.6.1.8, 3.6.1.9
   CTP + H2O → CMP + H+ + Diphosphate  (cytosol)
   Genes: k141_150_38 or k141_77_78

45. Ribonucleoside triphosphate reductase  CTP, EC 1.17.4.2
   CTP + Reduced thioredoxin → DCTP + H2O + Oxidized thioredoxin  (cytosol)
   Genes: k141_317_120 or k141_93_28

46. DCTP deaminase, EC 3.5.4.13
   DCTP + H2O + H+ → DUTP + Ammonium  (cytosol)
   Genes: k141_202_31

47. DUTP diphosphatase, EC 3.6.1.-, 3.6.1.23, 3.6.1.9
   DUTP + H2O → DUMP + H+ + Diphosphate  (cytosol)
   Genes: k141_150_38 or k141_413_119

48. 5'-nucleotidase (dUMP), EC 3.1.3.5, 3.1.3.89
   DUMP + H2O → Deoxyuridine + Phosphate  (cytosol)
   Genes: k141_494_57 or k141_77_108

49. Deoxyuridine kinase (ATP:Deoxyuridine), EC 2.7.1.145, 2.7.1.21
   ATP + Deoxyuridine → ADP + DUMP + H+  (cytosol)
   Genes: k141_317_62

50. Thymidylate synthase, EC 2.1.1.45
   DUMP + 5,10-Methylenetetrahydrofolate → 7,8-Dihydrofolate + DTMP  (cytosol)
   Genes: k141_93_105

51. DTMP kinase, EC 2.7.4.12, 2.7.4.13, 2.7.4.9
   ATP + DTMP ⇌ ADP + DTDP  (cytosol)

52. Nucleoside-diphosphate kinase (ATP:dTDP), EC 2.7.4.6
   ATP + DTDP ⇌ ADP + DTTP  (cytosol)
   Genes: k141_410_58 or k141_77_9

53. Nucleoside triphosphate pyrophosphorylase (dttp), EC 3.6.1.19, 3.6.1.9
   DTTP + H2O → DTMP + H+ + Diphosphate  (cytosol)
   Genes: k141_150_38 or k141_618_54

54. 5'-nucleotidase (dTMP), EC 3.1.3.35, 3.1.3.5, 3.1.3.89
   DTMP + H2O → Phosphate + Thymidine  (cytosol)
   Genes: k141_494_57 or k141_77_108

55. Thymidine kinase (ATP:thymidine), EC 2.7.1.145, 2.7.1.21
   ATP + Thymidine → ADP + DTMP + H+  (cytosol)
   Genes: k141_317_62

56. Uridylate kinase (dUMP), EC 2.7.4.13, 2.7.4.4, 2.7.4.9
   ATP + DUMP ⇌ ADP + DUDP  (cytosol)
   Genes: k141_317_97 or k141_93_126

57. Nucleoside-diphosphate kinase (ATP:dUDP), EC 2.7.4.6
   ATP + DUDP ⇌ ADP + DUTP  (cytosol)
   Genes: k141_410_58 or k141_77_9

58. Nucleoside-diphosphate kinase (ATP:dCDP), EC 2.7.4.6
   ATP + DCDP ⇌ ADP + DCTP  (cytosol)
   Genes: k141_410_58 or k141_77_9

59. Nucleoside triphosphate pyrophosphorylase (dctp), EC 3.6.1.12, 3.6.1.65, 3.6.1.9
   DCTP + H2O → DCMP + H+ + Diphosphate  (cytosol)
   Genes: k141_150_38 or k141_77_78

60. Cytidylate kinase (dCMP), EC 2.7.4.13, 2.7.4.14, 2.7.4.25
   ATP + DCMP ⇌ ADP + DCDP  (cytosol)
   Genes: k141_93_126

61. 5'-nucleotidase (dCMP), EC 3.1.3.5, 3.1.3.89
   DCMP + H2O → Deoxycytidine + Phosphate  (cytosol)
   Genes: k141_494_57 or k141_77_108

62. Deoxycytidine deaminase, EC 3.5.4.5
   Deoxycytidine + H2O + H+ → Deoxyuridine + Ammonium  (cytosol)
   Genes: k141_202_31

63. Ribonucleoside-triphosphate reductase (CTP) (flavodoxin)
   CTP + Flavodoxin (reduced) - obsolete → DCTP + Flavodoxin (oxidized) - obsolete + H2O  (cytosol)
   Genes: k141_93_28 or (k141_284_153 and k141_93_28) or (k141_69_33 and k141_93_28)

64. Ribonucleoside-diphosphate reductase (CDP), EC 1.17.4.1
   CDP + Reduced thioredoxin → DCDP + H2O + Oxidized thioredoxin  (cytosol)
   Genes: k141_136_47 or k141_288_44 or k141_317_120 or k141_378_10 or k141_419_23 or (k141_136_47 and k141_288_44) or (k141_288_44 and k141_317_120)

65. Diguanylate cyclase
   2 GTP → Cyclic diguanosine monophosphate + 2 Diphosphate  (cytosol)
   Genes: k141_284_146 or k141_352_2 or k141_397_11 or k141_465_44 or k141_593_2

66. GTP diphosphohydrolase, EC 3.6.1.5
   GTP + 2 H2O → GMP + 2 H+ + 2 Phosphate  (cytosol)
   Genes: k141_77_103

67. GTP amine hydrolysis (spontaneous)
   GTP + H2O + H+ → Ammonium + XTP  (cytosol)
   Genes: none (spontaneous)

68. Nucleoside triphosphate pyrophosphorylase (xtp), EC 3.6.1.-, 3.6.1.66
   H2O + XTP → H+ + Diphosphate + Xanthosine 5'-phosphate  (cytosol)
   Genes: k141_150_38 or k141_70_39

69. Guanylate cyclase, EC 4.6.1.1, 4.6.1.2
   GTP → 3',5'-Cyclic GMP + Diphosphate  (cytosol)
   Genes: k141_284_146

70. 3',5'-cyclic-nucleotide phosphodiesterase, EC 3.1.4.17, 3.1.4.35
   3',5'-Cyclic GMP + H2O → GMP + H+  (cytosol)
   Genes: k141_459_71

71. Linear diguanylate phosphodiesterase
   5-Phosphoguanylyl(3->5)guanosine + H2O → 2 GMP + H+  (cytosol)

72. Nucleoside-diphosphate kinase (ATP:GDP), EC 2.7.4.6
   ATP + GDP ⇌ ADP + GTP  (cytosol)
   Genes: k141_410_58 or k141_77_9

73. Nucleoside-diphosphate kinase (ATP:UDP), EC 2.7.4.6
   ATP + UDP ⇌ ADP + UTP  (cytosol)
   Genes: k141_410_58 or k141_77_9

74. Nucleoside triphosphate pyrophosphorylase (utp), EC 3.6.1.8, 3.6.1.9
   H2O + UTP → H+ + Diphosphate + UMP  (cytosol)
   Genes: k141_150_38 or k141_618_54

75. Ribonucleoside triphosphate reductase  UTP, EC 1.17.4.2
   Reduced thioredoxin + UTP → DUTP + H2O + Oxidized thioredoxin  (cytosol)
   Genes: k141_317_120 or k141_93_28

76. Ribonucleoside-triphosphate reductase (UTP) (flavodoxin)
   Flavodoxin (reduced) - obsolete + UTP → DUTP + Flavodoxin (oxidized) - obsolete + H2O  (cytosol)
   Genes: k141_93_28 or (k141_284_153 and k141_93_28) or (k141_69_33 and k141_93_28)

77. Nicotinate-nucleotide adenylyltransferase, EC 2.7.7.1, 2.7.7.18
   ATP + H+ + Nicotinate D-ribonucleotide ⇌ Deamino-NAD+ + Diphosphate  (cytosol)
   Genes: k141_93_11

78. 5'-nucleotidase (XMP), EC 3.1.3.5
   H2O + Xanthosine 5'-phosphate → Phosphate + Xanthosine  (periplasm)
   Genes: k141_494_57

79. 5'-nucleotidase (dIMP) (periplasm)
   DIMP C10H12N4O7P + H2O → Deoxyinosine + Phosphate  (periplasm)
   Genes: k141_494_57

80. 5'-nucleotidase (dUMP), EC 3.1.3.5, 3.1.3.89
   DUMP + H2O → Deoxyuridine + Phosphate  (periplasm)
   Genes: k141_494_57

81. 5'-nucleotidase (UMP), EC 3.1.3.5
   H2O + UMP → Phosphate + Uridine  (periplasm)
   Genes: k141_494_57

82. 5'-nucleotidase (dCMP), EC 3.1.3.5, 3.1.3.89
   DCMP + H2O → Deoxycytidine + Phosphate  (periplasm)
   Genes: k141_494_57

83. 5'-nucleotidase (CMP), EC 3.1.3.5, 3.1.3.91
   CMP + H2O → Cytidine + Phosphate  (cytosol)
   Genes: k141_494_57 or k141_77_108

84. ATP:cytidine 5'-phosphotransferase, EC 2.7.1.213, 2.7.1.48
   ATP + Cytidine → ADP + CMP + H+  (cytosol)
   Genes: k141_136_10 or k141_494_86

85. Cytidine kinase (GTP), EC 2.7.1.213, 2.7.1.48
   Cytidine + GTP → CMP + GDP + H+  (cytosol)
   Genes: k141_136_10 or k141_494_86

86. 5'-nucleotidase (dTMP), EC 3.1.3.35, 3.1.3.5, 3.1.3.89
   DTMP + H2O → Phosphate + Thymidine  (periplasm)
   Genes: k141_494_57

87. 5'-nucleotidase (dAMP), EC 3.1.3.5, 3.1.3.89
   DAMP + H2O → Deoxyadenosine + Phosphate  (periplasm)
   Genes: k141_494_57

88. 5'-nucleotidase (AMP), EC 3.1.3.5
   AMP + H2O → Adenosine + Phosphate  (cytosol)
   Genes: k141_494_57 or k141_77_108

89. Adenosine deaminase, EC 3.5.4.4
   Adenosine + H2O + H+ → Inosine + Ammonium  (cytosol)
   Genes: k141_317_105

90. Adenosine kinase, EC 2.7.1.20, 2.7.1.74
   Adenosine + ATP → ADP + AMP + H+  (cytosol)
   Genes: k141_410_58 or k141_480_97

91. 5'-nucleotidase (dGMP), EC 3.1.3.5, 3.1.3.89
   DGMP + H2O → Deoxyguanosine + Phosphate  (periplasm)
   Genes: k141_494_57

92. Nucleoside-triphosphatase (GTP), EC 3.6.1.15, 3.6.1.5, 3.6.5.1, 3.6.5.2, 3.6.5.3, 3.6.5.4, 3.6.5.5, 3.6.5.6
   GTP + H2O → GDP + H+ + Phosphate  (cytosol)
   Genes: k141_317_80 or k141_317_87 or k141_413_66 or k141_68_31 or k141_77_123 or (k141_419_1 and k141_68_19 and k141_68_31 and k141_70_39)

93. Nucleoside triphosphate pyrophosphorylase (gtp), EC 3.6.1.-, 3.6.1.8, 3.6.1.9
   GTP + H2O → GMP + H+ + Diphosphate  (cytosol)
   Genes: k141_150_38 or k141_480_38

94. Nucleoside triphosphate pyrophosphorylase (atp), EC 3.6.1.8, 3.6.1.9
   ATP + H2O → AMP + H+ + Diphosphate  (cytosol)
   Genes: k141_150_38

95. Nucleoside triphosphate tripolyhydrolase
   GTP + H2O → Guanosine + Inorganic triphosphate  (cytosol)
   Genes: k141_413_118

96. Pyruvate kinase(2), EC 2.7.1.40
   H+ + Phosphoenolpyruvate + UDP → Pyruvate + UTP  (cytosol)
   Genes: k141_494_317

97. Pyruvate kinase(3), EC 2.7.1.40
   GDP + H+ + Phosphoenolpyruvate → GTP + Pyruvate  (cytosol)
   Genes: k141_494_317

98. Ribonucleoside-diphosphate reductase (ADP), EC 1.17.4.1
   ADP + Reduced thioredoxin → DADP + H2O + Oxidized thioredoxin  (cytosol)
   Genes: k141_136_47 or k141_288_44 or k141_317_120 or k141_378_10 or k141_419_23 or (k141_136_47 and k141_288_44) or (k141_288_44 and k141_317_120)

99. Deoxyadenylate kinase, EC 2.7.4.11, 2.7.4.13, 2.7.4.3
   ATP + DAMP ⇌ ADP + DADP  (cytosol)
   Genes: k141_410_58

100. Nucleoside-diphosphate kinase (ATP:dADP), EC 2.7.4.6
   ATP + DADP ⇌ ADP + DATP  (cytosol)
   Genes: k141_410_58 or k141_77_9

101. DATP amine hydrolysis (spontaneous)
   DATP + H2O + H+ → DITP(4-) + Ammonium  (cytosol)
   Genes: none (spontaneous)

102. Nucleoside-triphosphatase (dITP)
   DITP(4-) + H2O → DIDP; 2'-deoxyinosine-5'-diphosphate(3-) + H+ + Phosphate  (cytosol)
   Genes: k141_70_39

103. Nucleoside triphosphate pyrophosphorylase (ditp), EC 3.6.1.-, 3.6.1.66
   DITP(4-) + H2O → DIMP C10H12N4O7P + H+ + Diphosphate  (cytosol)
   Genes: k141_150_38 or k141_70_39

104. 5'-nucleotidase (dIMP)
   DIMP C10H12N4O7P + H2O → Deoxyinosine + Phosphate  (cytosol)
   Genes: k141_77_108

105. Nucleoside triphosphate pyrophosphorylase (datp), EC 3.6.1.19, 3.6.1.9
   DATP + H2O → DAMP + H+ + Diphosphate  (cytosol)
   Genes: k141_150_38

106. 5'-nucleotidase (dAMP), EC 3.1.3.5, 3.1.3.89
   DAMP + H2O → Deoxyadenosine + Phosphate  (cytosol)
   Genes: k141_494_57 or k141_77_108

107. Deoxyadenosine deaminase, EC 3.5.4.4
   Deoxyadenosine + H2O + H+ → Deoxyinosine + Ammonium  (cytosol)
   Genes: k141_317_105

108. Ribonucleoside-diphosphate reductase (GDP), EC 1.17.4.1
   GDP + Reduced thioredoxin → DGDP + H2O + Oxidized thioredoxin  (cytosol)
   Genes: k141_136_47 or k141_288_44 or k141_317_120 or k141_378_10 or k141_419_23 or (k141_136_47 and k141_288_44) or (k141_288_44 and k141_317_120)

109. Deoxyguanylate kinase (dGMP:ATP), EC 2.7.4.12, 2.7.4.13, 2.7.4.8
   ATP + DGMP ⇌ ADP + DGDP  (cytosol)
   Genes: k141_93_12

110. Nucleoside-diphosphate kinase (ATP:dGDP), EC 2.7.4.6
   ATP + DGDP ⇌ ADP + DGTP  (cytosol)
   Genes: k141_410_58 or k141_77_9

111. Nucleoside triphosphate pyrophosphorylase (dgtp), EC 3.6.1.-, 3.6.1.19, 3.6.1.9
   DGTP + H2O → DGMP + H+ + Diphosphate  (cytosol)
   Genes: k141_150_38 or k141_480_38

112. 5'-nucleotidase (dGMP), EC 3.1.3.5, 3.1.3.89
   DGMP + H2O → Deoxyguanosine + Phosphate  (cytosol)
   Genes: k141_494_57 or k141_77_108

113. Nucleoside triphosphate tripolyhydrolase, EC 3.1.5.1
   DGTP + H2O → Deoxyguanosine + Inorganic triphosphate  (cytosol)
   Genes: k141_413_118

114. Ribonucleoside-diphosphate reductase (UDP), EC 1.17.4.1
   Reduced thioredoxin + UDP → DUDP + H2O + Oxidized thioredoxin  (cytosol)
   Genes: k141_136_47 or k141_288_44 or k141_317_120 or k141_378_10 or k141_419_23 or (k141_136_47 and k141_288_44) or (k141_288_44 and k141_317_120)

115. Ribonucleoside triphosphate reductase  ATP, EC 1.17.4.2
   ATP + Reduced thioredoxin → DATP + H2O + Oxidized thioredoxin  (cytosol)
   Genes: k141_317_120 or k141_93_28

116. Ribonucleoside-triphosphate reductase (ATP) (flavodoxin)
   ATP + Flavodoxin (reduced) - obsolete → DATP + Flavodoxin (oxidized) - obsolete + H2O  (cytosol)
   Genes: k141_93_28 or (k141_284_153 and k141_93_28) or (k141_69_33 and k141_93_28)

117. Ribonucleoside triphosphate reductase  GTP, EC 1.17.4.2
   GTP + Reduced thioredoxin → DGTP + H2O + Oxidized thioredoxin  (cytosol)
   Genes: k141_317_120 or k141_93_28

118. Ribonucleoside-triphosphate reductase (GTP) (flavodoxin)
   Flavodoxin (reduced) - obsolete + GTP → DGTP + Flavodoxin (oxidized) - obsolete + H2O  (cytosol)
   Genes: k141_93_28 or (k141_284_153 and k141_93_28) or (k141_69_33 and k141_93_28)